Peptidoglycan biosynthesis in Halomonas huangheensis
Subsystem of KBase model GCF_001431725.1, a genome-scale metabolic model of Halomonas huangheensis. It holds 7 reactions and 4 genes.
The model file names no subsystems; reactions are grouped by the subsystem or pathway that their identifiers have in BiGG, VMH, KEGG or MetaCyc, so a group may be only a fragment of its pathway.

- H2O + Bactoprenyl diphosphate → Phosphate + 2 H+ + Undecaprenylphosphate in the cytosol. Undecaprenyl-diphosphate phosphohydrolase (EC 3.6.1.27), encoded by AR456_RS20565. KEGG R05627.
- Undecaprenylphosphate + UDPMurAc(oyl-L-Ala-D-gamma-Glu-L-Lys-D-Ala-D-Ala) ⇌ UMP + MurAc(oyl-L-Ala-D-gamma-Glu-L-Lys-D-Ala-D-Ala)-diphospho- undecaprenol in the cytosol. UDPMurAc(oyl-L-Ala-D-gamma-Glu-L-Lys-D-Ala-D-Ala):undecaprenyl-phosphate phospho-N-acetylmuramoyl-pentapeptide-transferase (EC 2.7.8.13), encoded by AR456_RS07475. KEGG R05629.
- Undecaprenylphosphate + UDP-N-acetylmuramoyl-L-alanyl-D-glutamyl-6-carboxy-L-lysyl-D-alanyl- D-alanine ⇌ UMP + Undecaprenyl-diphospho-N-acetylmuramoyl-L-alanyl-D-glutamyl-meso-2-6-diaminopimeloyl-D-alanyl-D-alanine in the cytosol. UDP-N-acetylmuramoyl-L-alanyl-gamma-D-glutamyl-meso-2,6-diaminopimeloyl-D-alanyl-D-alanine:undecaprenyl-phosphate phospho-N-acetylmuramoyl-pentapeptide-transferase (EC 2.7.8.13), encoded by AR456_RS07475. KEGG R05630.
- UDP-N-acetylglucosamine + Undecaprenyl-diphospho-N-acetylmuramoyl-L-alanyl-D-glutamyl-meso-2-6-diaminopimeloyl-D-alanyl-D-alanine ⇌ UDP + Undecaprenyl-diphospho-N-acetylmuramoyl--N-acetylglucosamine-L-ala-D-glu-meso-2-6-diaminopimeloyl-D-ala-D-ala in the cytosol. UDP-N-acetyl-D-glucosamine:undecaprenyl-diphospho-N-acetylmuramoyl-L-alanyl-gamma-D-glutamyl-meso-2,6-diaminopimeloyl-D-alanyl-D-alanine 4-beta-N-acetylglucosaminlytransferase (EC 2.4.1.227), encoded by AR456_RS07490. KEGG R05032.
- ATP + NH3 + Undecaprenyl-diphospho-N-acetylmuramoyl--N-acetylglucosamine-L-ala-D-glu-meso-2-6-diaminopimeloyl-D-ala-D-ala → ADP + Phosphate + H+ + Undecaprenyl-diphospho-N-acetylmuramoyl-(N-acetylglucosamine)-L-alanyl-D-glutaminyl-meso-2,6-diaminopimeloyl-D-alanyl-D-alanine in the cytosol. Undecaprenyl-diphospho-N-acetylmuramoyl-(N-acetylglucosamine)- (EC 6.3.1.2), encoded by AR456_RS19300.
- UDP-N-acetylglucosamine + MurAc(oyl-L-Ala-D-gamma-Glu-L-Lys-D-Ala-D-Ala)-diphospho- undecaprenol ⇌ UDP + Undecaprenyl-diphospho-N-acetylmuramoyl-(N-acetylglucosamine)-L-alanyl-gamma-D-glutamyl-L-lysyl-D-alanyl-D-alanine in the cytosol. UDP-N-acetyl-D-glucosamine:N-acetyl-alpha-D-muramyl(oyl-L-Ala-gamma-D-Glu-L-Lys-D-Ala-D-Ala)-diphosphoundecaprenol 4-beta-N-acetylglucosaminlytransferase (EC 2.4.1.227), encoded by AR456_RS07490. KEGG R05662.
- ATP + NH3 + Undecaprenyl-diphospho-N-acetylmuramoyl-(N-acetylglucosamine)-L-alanyl-gamma-D-glutamyl-L-lysyl-D-alanyl-D-alanine → ADP + Phosphate + H+ + Undecaprenyl-diphospho-N-acetylmuramoyl-(N-acetylglucosamine)-L-alanyl-D-isoglutaminyl-L-lysyl-D-alanyl-D-alanine in the cytosol. Undecaprenyl-diphospho-N-acetylmuramoyl-(N-acetylglucosamine)-L-alanyl-gamma-D-glutamyl-L-lysyl-D-alanyl-D-alanine:ammonia ligase (ADP-forming) (EC 6.3.5.-), encoded by AR456_RS19300. KEGG R05030.